bin20.mdl (vicru93/Community-scale-metabolic-modelling-in-AD): Pantothenate and CoA biosynthesis
Organism: an organism or community that the file does not name
9 reactions and 15 genes.
The model file names no subsystems; reactions are grouped by the subsystem or pathway that their identifiers have in BiGG, VMH, KEGG or MetaCyc, so a group may be only a fragment of its pathway.

1. CoA:apo-[acyl-carrier-protein] pantetheinephosphotransferase (rxn06023_c0), EC 2.7.8.-, 2.7.8.7
   CoA + apo-ACP <=> Adenosine 3-5-bisphosphate + ACP  (cytosol)
   Genes: bin20_SPAdes_re-assembly_contigs.fa_assembly.RAST.CDS.1195_mRNA and bin20_SPAdes_re-assembly_contigs.fa_assembly.RAST.CDS.1195

2. ATP:pantothenate 4'-phosphotransferase (rxn12510_c0), EC 2.7.1.33
   ATP + PAN => ADP + H+ + 4-phosphopantothenate  (cytosol)
   Genes: (bin20_SPAdes_re-assembly_contigs.fa_assembly.RAST.CDS.2488 and bin20_SPAdes_re-assembly_contigs.fa_assembly.RAST.CDS.2488_mRNA) or (bin20_SPAdes_re-assembly_contigs.fa_assembly.RAST.CDS.1721_mRNA and bin20_SPAdes_re-assembly_contigs.fa_assembly.RAST.CDS.1721)

3. ATP:pantothenate 4'-phosphotransferase (rxn03047_c0), EC 2.7.1.33
   ATP + N-Pantothenoylcysteine => ADP + H+ + (R)-4'-Phosphopantothenoyl-L-cysteine  (cytosol)
   Genes: bin20_SPAdes_re-assembly_contigs.fa_assembly.RAST.CDS.2488 and bin20_SPAdes_re-assembly_contigs.fa_assembly.RAST.CDS.2488_mRNA

4. (R)-Pantoate:NADP+ 2-oxidoreductase (rxn01790_c0), EC 1.1.1.169
   NADP + Pantoate <=> NADPH + H+ + 2-Dehydropantoate  (cytosol)
   Genes: bin20_SPAdes_re-assembly_contigs.fa_assembly.RAST.CDS.1764 and bin20_SPAdes_re-assembly_contigs.fa_assembly.RAST.CDS.1764_mRNA

5. ATP:pantothenate 4'-phosphotransferase (rxn02128_c0), EC 2.7.1.33, 2.7.1.34
   ATP + Pantetheine => ADP + H+ + Phosphopantetheine  (cytosol)
   Genes: (bin20_SPAdes_re-assembly_contigs.fa_assembly.RAST.CDS.2488 and bin20_SPAdes_re-assembly_contigs.fa_assembly.RAST.CDS.2488_mRNA) or (bin20_SPAdes_re-assembly_contigs.fa_assembly.RAST.CDS.1721_mRNA and bin20_SPAdes_re-assembly_contigs.fa_assembly.RAST.CDS.1721)

6. ATP:pantetheine-4'-phosphate adenylyltransferase (rxn02175_c0), EC 2.7.7.3
   ATP + Phosphopantetheine => PPi + Dephospho-CoA  (cytosol)
   Genes: bin20_SPAdes_re-assembly_contigs.fa_assembly.RAST.CDS.917 and bin20_SPAdes_re-assembly_contigs.fa_assembly.RAST.CDS.917_mRNA

7. ATP:dephospho-CoA 3'-phosphotransferase (rxn00100_c0), EC 2.7.1.24
   ATP + Dephospho-CoA => ADP + CoA + H+  (cytosol)
   Genes: bin20_SPAdes_re-assembly_contigs.fa_assembly.RAST.CDS.1174 and bin20_SPAdes_re-assembly_contigs.fa_assembly.RAST.CDS.1174_mRNA

8. 2,3-Dihydroxy-3-methylbutanoate:NADP+ oxidoreductase (isomerizing) (rxn02186_c0), EC 1.1.1.86
   NADPH + H+ + ALCTT <=> NADP + 2,3-Dihydroxy-isovalerate  (cytosol)
   Genes: bin20_SPAdes_re-assembly_contigs.fa_assembly.RAST.CDS.2026

9. 2,3-Dihydroxy-3-methylbutanoate hydro-lyase (rxn00898_c0), EC 4.2.1.9
   2,3-Dihydroxy-isovalerate => H2O + 3-Methyl-2-oxobutanoate  (cytosol)
   Genes: bin20_SPAdes_re-assembly_contigs.fa_assembly.RAST.CDS.2023_mRNA and bin20_SPAdes_re-assembly_contigs.fa_assembly.RAST.CDS.2023

Genes: bin20_SPAdes_re-assembly_contigs.fa_assembly.RAST.CDS.2023_mRNA, bin20_SPAdes_re-assembly_contigs.fa_assembly.RAST.CDS.2023, bin20_SPAdes_re-assembly_contigs.fa_assembly.RAST.CDS.1174, bin20_SPAdes_re-assembly_contigs.fa_assembly.RAST.CDS.1174_mRNA, bin20_SPAdes_re-assembly_contigs.fa_assembly.RAST.CDS.917, bin20_SPAdes_re-assembly_contigs.fa_assembly.RAST.CDS.917_mRNA, bin20_SPAdes_re-assembly_contigs.fa_assembly.RAST.CDS.1195_mRNA, bin20_SPAdes_re-assembly_contigs.fa_assembly.RAST.CDS.1195, bin20_SPAdes_re-assembly_contigs.fa_assembly.RAST.CDS.2488, bin20_SPAdes_re-assembly_contigs.fa_assembly.RAST.CDS.2488_mRNA, bin20_SPAdes_re-assembly_contigs.fa_assembly.RAST.CDS.1721_mRNA, bin20_SPAdes_re-assembly_contigs.fa_assembly.RAST.CDS.1721, bin20_SPAdes_re-assembly_contigs.fa_assembly.RAST.CDS.1764, bin20_SPAdes_re-assembly_contigs.fa_assembly.RAST.CDS.1764_mRNA, bin20_SPAdes_re-assembly_contigs.fa_assembly.RAST.CDS.2026